Ribosome - Lacticaseibacillus rhamnosus Lc 705
KEGG pathway lrl03010
Organism: Lacticaseibacillus rhamnosus Lc 705 (Prokaryotes > Bacteria > Bacilli > Lacticaseibacillus)
Derived from the reference map by orthology, which does not show that the pathway is active here.
Class: Genetic Information Processing > Translation

[Genes]
- 16S_rRNA (LC705_02985): 16S ribosomal RNA [K01977]
- 16S_rRNA (LC705_02986): 16S ribosomal RNA [K01977]
- 16S_rRNA (LC705_02987): 16S ribosomal RNA [K01977]
- 16S_rRNA (LC705_02988): 16S ribosomal RNA [K01977]
- 16S_rRNA (LC705_02989): 16S ribosomal RNA [K01977]
- 23S_rRNA (LC705_02975): 23S ribosomal RNA [K01980]
- 23S_rRNA (LC705_02976): 23S ribosomal RNA [K01980]
- 23S_rRNA (LC705_02977): 23S ribosomal RNA [K01980]
- 23S_rRNA (LC705_02978): 23S ribosomal RNA [K01980]
- 23S_rRNA (LC705_02979): 23S ribosomal RNA [K01980]
- 5S_rRNA (LC705_02980): 5S ribosomal RNA [K01985]
- 5S_rRNA (LC705_02981): 5S ribosomal RNA [K01985]
- 5S_rRNA (LC705_02982): 5S ribosomal RNA [K01985]
- 5S_rRNA (LC705_02983): 5S ribosomal RNA [K01985]
- 5S_rRNA (LC705_02984): 5S ribosomal RNA [K01985]
- rpsA (LC705_01404): SSU/30S ribosomal protein S1P [K02945]
- rpsB (LC705_01609): SSU/30S ribosomal protein S2P [K02967]
- rpsC (LC705_02482): SSU/30S ribosomal protein S3P [K02982]
- rpsD (LC705_01270): SSU/30S ribosomal protein S4P [K02986]
- rpsE (LC705_02472): SSU/30S ribosomal protein S5P [K02988]
- rpsF (LC705_00012): SSU/30S ribosomal protein S6P [K02990]
- rpsG (LC705_02495): SSU/30S ribosomal protein S7P [K02992]
- rpsH (LC705_02475): SSU/30S ribosomal protein S8P [K02994]
- rpsI (LC705_02450): SSU/30S ribosomal protein S9P [K02996]
- rpsJ (LC705_02489): SSU/30S ribosomal protein S10P [K02946]
- rpsK (LC705_02464): SSU/30S ribosomal protein S11P [K02948]
- rpsL (LC705_02496): SSU/30S ribosomal protein S12P [K02950]
- rpsM (LC705_02465): SSU/30S ribosomal protein S13P [K02952]
- rpsN (LC705_00923): Ribosomal protein S14p/S29e [K02954]
- rpsN (LC705_02422): SSU/30S ribosomal protein S14P [K02954]
- rpsO (LC705_01352): SSU/30S ribosomal protein S15P [K02956]
- rpsP (LC705_01624): SSU/30S ribosomal protein S16P [K02959]
- rpsQ (LC705_02479): SSU/30S ribosomal protein S17P [K02961]
- rpsR (LC705_00014): SSU/30S ribosomal protein S18P [K02963]
- rpsS (LC705_02484): SSU/30S ribosomal protein S19P [K02965]
- rpsT (LC705_01351): SSU/30S ribosomal protein S20P [K02968]
- rpsU (LC705_01541): SSU/30S ribosomal protein S21P [K02970]
- rplA (LC705_02279): LSU/50S ribosomal protein L1P [K02863]
- rplB (LC705_02485): LSU/50S ribosomal protein L2P [K02886]
- rplC (LC705_02488): LSU/50S ribosomal protein L3P [K02906]
- rplD (LC705_02487): LSU/50S ribosomal protein L4P [K02926]
- rplE (LC705_02476): LSU/50S ribosomal protein L5P [K02931]
- rplF (LC705_02474): LSU/50S ribosomal protein L6P [K02933]
- rplI (LC705_00119): LSU/50S ribosomal protein L9P [K02939]
- rplJ (LC705_02268): LSU/50S ribosomal protein L10P [K02864]
- rplK (LC705_02280): LSU/50S ribosomal protein L11P [K02867]
- rplL (LC705_02267): LSU/50S ribosomal protein L7/L12P [K02935]
- rplM (LC705_02451): LSU/50S ribosomal protein L13P [K02871]
- rplN (LC705_02478): LSU/50S ribosomal protein L14P [K02874]
- rplO (LC705_02470): LSU/50S ribosomal protein L15P [K02876]
- rplP (LC705_02481): LSU/50S ribosomal protein L16P [K02878]
- rplQ (LC705_02462): LSU/50S ribosomal protein L17P [K02879]
- rplR (LC705_02473): LSU/50S ribosomal protein L18P [K02881]
- rplS (LC705_01620): LSU/50S ribosomal protein L19P [K02884]
- rplT (LC705_01725): LSU/50S ribosomal protein L20P [K02887]
- rplU (LC705_01672): LSU/50S ribosomal protein L21P [K02888]
- rplV (LC705_02483): LSU/50S ribosomal protein L22P [K02890]
- rplW (LC705_02486): LSU/50S ribosomal protein L23P [K02892]
- rplX (LC705_02477): LSU/50S ribosomal protein L24P [K02895]
- rpmA (LC705_01670): LSU/50S ribosomal protein L27P [K02899]
- rpmB (LC705_01644): LSU/50S ribosomal protein L28P [K02902]
- rpmC (LC705_02480): LSU/50S ribosomal protein L29P [K02904]
- rpmD (LC705_02471): LSU/50S ribosomal protein L30P [K02907]
- rpmE (LC705_02549): LSU/50S ribosomal protein L31P [K02909]
- rpmF (LC705_01381): LSU/50S ribosomal protein L32P [K02911]
- rpmG (LC705_01892): LSU/50S ribosomal protein L33P [K02913]
- rpmG (LC705_02291): LSU/50S ribosomal protein L33P [K02913]
- rpmH (LC705_02913): LSU/50S ribosomal protein L34P [K02914]
- rpmI (LC705_01726): LSU/50S ribosomal protein L35P [K02916]
- rpmJ (LC705_02466): LSU/50S ribosomal protein L36P [K02919]
